Fatty Acid Degradation in Limosilactobacillus fermentum Lf1
Subsystem of Lactobacillus fermentum Lf1 (Tjmoutinho/Lactobacillus), a genome-scale metabolic model of Limosilactobacillus fermentum Lf1. It holds 3 reactions and 7 genes.
The model file names no subsystems; reactions are grouped by the subsystem or pathway that their identifiers have in BiGG, VMH, KEGG or MetaCyc, so a group may be only a fragment of its pathway.

reaction | equation | compartment | EC | gene rule | PMID
rxn01451_c: (S)-3-Hydroxybutanoyl-CoA:NAD+ oxidoreductase | NAD + (S)-3-Hydroxybutyryl-CoA ⇌ NADH + H+ + Acetoacetyl-CoA | cytosol | 1.1.1.211, 1.1.1.35 | 1318629_._3_._peg_._912 or 1318629_._3_._peg_._912 | -
rxn00178_c: Acetyl-CoA:acetyl-CoA C-acetyltransferase | 2 Acetyl-CoA ⇌ CoA + Acetoacetyl-CoA | cytosol | 2.3.1.9 | 1318629_._3_._peg_._903 or 1318629_._3_._peg_._903 | -
rxn05871_c: primary_alcohol:NAD+ oxidoreductase | NAD + 1-Alcohol ⇌ NADH + H+ + RCHO | cytosol | 1.1.1.1, 1.1.1.71 | 1318629_._3_._peg_._1428 or 1318629_._3_._peg_._1477 or 1318629_._3_._peg_._164 or 1318629_._3_._peg_._272 or 1318629_._3_._peg_._746 | -

Genes: 1318629_._3_._peg_._912, 1318629_._3_._peg_._903, 1318629_._3_._peg_._1428, 1318629_._3_._peg_._1477, 1318629_._3_._peg_._164, 1318629_._3_._peg_._272, 1318629_._3_._peg_._746